Path2Models BMID000000142714: Pentose phosphate pathway
Organism: Chlamydia trachomatis L1/440/LN
15 reactions and 19 genes.
The model assigns no subsystems; reactions are grouped by the KEGG pathway of their KEGG reaction, so a group may be only a fragment of its pathway. Arrows are two-way because the pipeline did not curate directions.

- H(+) + D-fructofuranose 1,6-bisphosphate(4-) + ADP <-> ATP + beta-D-fructofuranose 6-phosphate(2-) in the intracellular. ATP:D-fructose-6-phosphate 1-phosphotransferase (EC 2.7.1.11), encoded by L1440_00208.
- beta-D-fructofuranose 6-phosphate(2-) <-> alpha-D-glucose 6-phosphate(2-) in the intracellular. alpha-D-Glucose 6-phosphate ketol-isomerase (EC 5.3.1.9), encoded by L1440_00394 or MetaCyc_GJU4_399_MONOMER.
- alpha-D-glucose 6-phosphate(2-) <-> beta-D-glucose 6-phosphate(2-) in the intracellular. alpha-D-Glucose 6-phosphate ketol-isomerase (EC 5.1.3.15, 5.3.1.9), encoded by L1440_00394.
- H(+) + 6-O-phosphono-D-glucono-1,5-lactone + NADPH <-> NADP(+) + beta-D-glucose 6-phosphate(2-) in the intracellular. D-glucose-6-phosphate:NADP+ 1-oxidoreductase (EC 1.1.1.49), encoded by L1440_00188 or MetaCyc_GJU4_194_MONOMER.
- CO(2) + D-ribulose 5-phosphate(2-) + NADPH <-> 6-phosphonatooxy-D-gluconate + NADP(+) in the intracellular. 6-phospho-D-gluconate:NADP+ 2-oxidoreductase (decarboxylating) (EC 1.1.1.-, 1.1.1.44), encoded by L1440_00066 or MetaCyc_GJU4_67_MONOMER.
- H2O + 6-O-phosphono-D-glucono-1,5-lactone <-> H(+) + 6-phosphonatooxy-D-gluconate in the intracellular. 6-Phospho-D-glucono-1,5-lactone lactonohydrolase (EC 3.1.1.31), encoded by L1440_00189 or MetaCyc_GJU4_195_MONOMER.
- H2O + NADP(+) + D-glyceraldehyde 3-phosphate <-> 2 H(+) + 3-phospho-D-glycerate + NADPH in the intracellular. D-glyceraldehyde 3-phosphate:NADP+ oxidoreductase (EC 1.2.1.9), encoded by MetaCyc_GJU4_536_MONOMER.
- D-xylulose 5-phosphate(2-) + D-erythrose 4-phosphate(2-) <-> D-glyceraldehyde 3-phosphate + beta-D-fructofuranose 6-phosphate(2-) in the intracellular. D-Fructose 6-phosphate:D-glyceraldehyde-3-phosphate glycolaldehyde transferase (EC 2.2.1.1), encoded by L1440_00801 or MetaCyc_GJU4_798_MONOMER.
- sedoheptulose 7-phosphate(2-) + D-glyceraldehyde 3-phosphate <-> D-xylulose 5-phosphate(2-) + D-ribose 5-phosphate in the intracellular. Sedoheptulose-7-phosphate:D-glyceraldehyde-3-phosphate glycolaldehyde transferase (EC 2.2.1.1), encoded by L1440_00801 or MetaCyc_GJU4_798_MONOMER.
- D-ribulose 5-phosphate(2-) <-> D-ribose 5-phosphate in the intracellular. D-ribose-5-phosphate aldose-ketose-isomerase (EC 5.3.1.20, 5.3.1.6), encoded by L1440_00218 or MetaCyc_GJU4_224_MONOMER.
- D-xylulose 5-phosphate(2-) <-> D-ribulose 5-phosphate(2-) in the intracellular. D-Ribulose-5-phosphate 3-epimerase (EC 5.1.3.1), encoded by L1440_00123 or MetaCyc_GJU4_125_MONOMER.
- D-erythrose 4-phosphate(2-) + beta-D-fructofuranose 6-phosphate(2-) <-> sedoheptulose 7-phosphate(2-) + D-glyceraldehyde 3-phosphate in the intracellular. sedoheptulose-7-phosphate:D-glyceraldehyde-3-phosphate glyceronetransferase (EC 2.2.1.2), encoded by L1440_00320 or MetaCyc_GJU4_327_MONOMER.
- D-fructofuranose 1,6-bisphosphate(4-) <-> D-glyceraldehyde 3-phosphate + glycerone phosphate in the intracellular. D-fructose-1,6-bisphosphate D-glyceraldehyde-3-phosphate-lyase (glycerone-phosphate-forming) (EC 4.1.2.13), encoded by MetaCyc_GJU4_226_MONOMER.
- H2O + D-fructofuranose 1,6-bisphosphate(4-) <-> beta-D-fructofuranose 6-phosphate(2-) + phosphate in the intracellular. D-Fructose-1,6-bisphosphate 1-phosphohydrolase (EC 3.1.3.11), encoded by L1440_00208.
- H(+) + AMP + D-fructofuranose 1,6-bisphosphate(4-) <-> ADP + beta-D-fructofuranose 6-phosphate(2-) in the intracellular. ADP:D-fructose-6-phosphate 1-phosphotransferase (EC 2.7.1.146), encoded by L1440_00208.

Genes: L1440_00208, L1440_00394, MetaCyc_GJU4_399_MONOMER, L1440_00801, MetaCyc_GJU4_798_MONOMER, L1440_00218, MetaCyc_GJU4_224_MONOMER, L1440_00123, MetaCyc_GJU4_125_MONOMER, L1440_00066, MetaCyc_GJU4_67_MONOMER, L1440_00189, MetaCyc_GJU4_195_MONOMER, L1440_00188, MetaCyc_GJU4_194_MONOMER, L1440_00320, MetaCyc_GJU4_327_MONOMER, MetaCyc_GJU4_226_MONOMER, MetaCyc_GJU4_536_MONOMER